One subsystem of Path2Models BMID000000140499, a genome-scale metabolic model of Bacillus cereus (strain AH820): 26 reactions and 48 genes.
The model assigns no subsystems; reactions are grouped by the KEGG pathway of their KEGG reaction, so a group may be only a fragment of its pathway. Arrows are two-way because the pipeline did not curate directions.

1. oxalosuccinate carboxy-lyase (2-oxoglutarate-forming), EC 1.1.1.41, 1.1.1.42, 4.1.1.-
   H(+) + oxalatosuccinate(3-) <-> CO(2) + 2-oxoglutarate  (intracellular)
   Genes: BCAH820_4708 or MetaCyc_GHSL_4721_MONOMER

2. 2-oxoglutarate:ferredoxin oxidoreductase (decarboxylating), EC 1.2.7.3
   2 H(+) + CO(2) + 2 reduced ferredoxin + succinyl-CoA(5-) <-> CoA + 2 oxidized ferredoxin + 2-oxoglutarate  (intracellular)
   Genes: BCAH820_3785 or BCAH820_3786 or BCAH820_1339 or BCAH820_1340 or BCAH820_2776 or BCAH820_3984 or BCAH820_4183

3. R00621, EC 1.2.4.2
   2 H(+) + 2-oxoglutarate + Thiamine diphosphate <-> CO(2) + 3-Carboxy-1-hydroxypropyl-ThPP  (intracellular)
   Genes: BCAH820_1340 or BCAH820_1339 or BCAH820_2776 or BCAH820_3785 or BCAH820_3786 or BCAH820_3984 or BCAH820_4183

4. R03316, EC 1.2.4.2
   [Dihydrolipoyllysine-residue succinyltransferase] S-succinyldihydrolipoyllysine + Thiamine diphosphate <-> 3-Carboxy-1-hydroxypropyl-ThPP + Enzyme N6-(lipoyl)lysine  (intracellular)
   Genes: BCAH820_1340 or BCAH820_1339 or BCAH820_2776 or BCAH820_3785 or BCAH820_3786 or BCAH820_3984 or BCAH820_4183

5. R03270, EC 1.2.4.1
   H(+) + [Dihydrolipoyllysine-residue acetyltransferase] S-acetyldihydrolipoyllysine + Thiamine diphosphate <-> 2-Hydroxyethyl-ThPP + Enzyme N6-(lipoyl)lysine  (intracellular)
   Genes: BCAH820_2779 or BCAH820_2780 or BCAH820_3986 or BCAH820_3987 or BCAH820_2776 or BCAH820_2777 or BCAH820_3984 or BCAH820_3985 or BCAH820_4183

6. pyruvate:thiamin diphosphate acetaldehydetransferase (decarboxylating), EC 1.2.4.1, 2.2.1.6, 4.1.1.1
   H(+) + H(+) + pyruvate + Thiamine diphosphate <-> CO(2) + 2-Hydroxyethyl-ThPP  (intracellular)
   Genes: BCAH820_2779 or BCAH820_2780 or BCAH820_3986 or BCAH820_3987 or BCAH820_0958 or BCAH820_1488 or BCAH820_1489 or BCAH820_1888 or BCAH820_1889 or BCAH820_2776 or BCAH820_2777 or BCAH820_3984 or BCAH820_3985 or BCAH820_4183 or MetaCyc_GHSL_3999_MONOMER or MetaCyc_GHSL_4000_MONOMER

7. ATP:oxaloacetate carboxy-lyase (transphosphorylating;phosphoenolpyruvate-forming), EC 4.1.1.49
   CO(2) + ADP + phosphoenolpyruvate <-> ATP + oxaloacetate  (intracellular)
   Genes: BCAH820_4887 or MetaCyc_GHSL_4900_MONOMER

8. acetyl-CoA:oxaloacetate C-acetyltransferase (thioester-hydrolysing), EC 2.3.3.1, 2.3.3.3, 4.1.3.7
   H2O + acetyl-CoA(4-) + oxaloacetate <-> H(+) + CoA + citrate  (intracellular)
   Genes: BCAH820_2367 or BCAH820_4709 or MetaCyc_GHSL_2380_MONOMER or MetaCyc_GHSL_4722_MONOMER

9. citrate hydro-lyase (cis-aconitate-forming), EC 4.2.1.3, 4.2.1.4
   H2O + cis-aconitate(3-) <-> citrate  (intracellular)
   Genes: BCAH820_3627 or MetaCyc_GHSL_3640_MONOMER

10. acetyl-CoA:oxaloacetate C-acetyltransferase [(pro-S)-carboxymethyl-forming, ADP-phosphorylating], EC 2.3.3.8, 4.1.3.6
   CoA + citrate + ATP <-> acetyl-CoA(4-) + oxaloacetate + ADP + phosphate  (intracellular)
   Genes: BCAH820_2367 or BCAH820_4709

11. acetyl-CoA:enzyme N6-(dihydrolipoyl)lysine S-acetyltransferase, EC 2.3.1.12
   dihydrolipoylprotein + acetyl-CoA(4-) <-> CoA + [Dihydrolipoyllysine-residue acetyltransferase] S-acetyldihydrolipoyllysine  (intracellular)
   Genes: BCAH820_2777 or BCAH820_3985 or BCAH820_2776 or BCAH820_2779 or BCAH820_2780 or BCAH820_3984 or BCAH820_3986 or BCAH820_3987 or BCAH820_4183

12. pyruvate:ferredoxin 2-oxidoreductase (CoA-acetylating), EC 1.2.7.-, 1.2.7.1
   H(+) + CO(2) + reduced ferredoxin + acetyl-CoA(4-) <-> CoA + oxidized ferredoxin + pyruvate  (intracellular)
   Genes: BCAH820_0490 or BCAH820_2776 or BCAH820_2777 or BCAH820_2779 or BCAH820_2780 or BCAH820_3984 or BCAH820_3985 or BCAH820_3986 or BCAH820_3987 or BCAH820_4183 or MetaCyc_GHSL_3799_MONOMER

13. Pyruvate:carbon-dioxide ligase (ADP-forming), EC 6.4.1.1
   pyruvate + ATP + bicarbonate <-> H(+) + oxaloacetate + ADP + phosphate  (intracellular)
   Genes: BCAH820_3962 or MetaCyc_GHSL_3975_MONOMER

14. (S)-malate:NAD+ oxidoreductase, EC 1.1.1.299, 1.1.1.37, 1.1.1.38
   H(+) + NADH(2-) + oxaloacetate <-> NAD(+) + (S)-malate  (intracellular)
   Genes: BCAH820_4707 or MetaCyc_GHSL_4720_MONOMER

15. (S)-malate hydro-lyase (fumarate-forming), EC 4.2.1.2
   H2O + fumarate(2-) <-> (S)-malate  (intracellular)
   Genes: BCAH820_0469 or BCAH820_1819 or MetaCyc_GHSL_479_MONOMER or MetaCyc_GHSL_1833_MONOMER

16. enzyme N6-(dihydrolipoyl)lysine:NAD+ oxidoreductase, EC 1.8.1.4
   H(+) + NADH(2-) + Enzyme N6-(lipoyl)lysine <-> dihydrolipoylprotein + NAD(+)  (intracellular)
   Genes: BCAH820_2776 or BCAH820_3984 or BCAH820_4183 or BCAH820_1339 or BCAH820_1340 or BCAH820_3785 or BCAH820_3786 or BCAH820_4180 or BCAH820_4181 or BCAH820_4182 or BCAH820_2777 or BCAH820_2779 or BCAH820_2780 or BCAH820_3985 or BCAH820_3986 or BCAH820_3987

17. succinyl-CoA:enzyme N6-(dihydrolipoyl)lysine S-succinyltransferase, EC 2.3.1.61
   dihydrolipoylprotein + succinyl-CoA(5-) <-> CoA + [Dihydrolipoyllysine-residue succinyltransferase] S-succinyldihydrolipoyllysine  (intracellular)
   Genes: BCAH820_1339 or BCAH820_1340 or BCAH820_2776 or BCAH820_3785 or BCAH820_3786 or BCAH820_3984 or BCAH820_4183

18. Isocitrate:NAD+ oxidoreductase (decarboxylating), EC 1.1.1.286, 1.1.1.41
   NAD(+) + isocitrate(3-) <-> NADH(2-) + CO(2) + 2-oxoglutarate  (intracellular)
   Genes: BCAH820_4708

19. GTP:oxaloacetate carboxy-lyase (adding GTP;phosphoenolpyruvate-forming), EC 4.1.1.32
   H(+) + oxaloacetate + GTP <-> CO(2) + GDP(2-) + phosphoenolpyruvate  (intracellular)
   Genes: BCAH820_4887

20. ITP:oxaloacetate carboxy-lyase (adding ITP; phosphoenolpyruvate-forming), EC 4.1.1.32, 4.1.1.49
   H(+) + CO(2) + phosphoenolpyruvate + IDP <-> ITP(3-) + oxaloacetate  (intracellular)
   Genes: BCAH820_4887

21. Succinate:CoA ligase (IDP-forming), EC 6.2.1.4
   H(+) + phosphate + IDP + succinyl-CoA(5-) <-> CoA + succinate(2-) + ITP(3-)  (intracellular)
   Genes: BCAH820_3847 or BCAH820_3849

22. Succinate:CoA ligase (ADP-forming), EC 6.2.1.4, 6.2.1.5
   ADP + phosphate + succinyl-CoA(5-) <-> CoA + succinate(2-) + ATP  (intracellular)
   Genes: BCAH820_3847 or BCAH820_3849

23. Succinate:CoA ligase (GDP-forming), EC 6.2.1.4
   H(+) + CoA + succinate(2-) + GTP <-> GDP(2-) + phosphate + succinyl-CoA(5-)  (intracellular)
   Genes: BCAH820_3847 or BCAH820_3849

24. Succinate:ubiquinone oxidoreductase, EC 1.3.5.1
   succinate(2-) + Ubiquinone <-> Ubiquinol + fumarate(2-)  (intracellular)
   Genes: BCAH820_4628 or BCAH820_4629 or BCAH820_4630

25. Isocitrate:NADP+ oxidoreductase, EC 1.1.1.42
   H(+) + oxalatosuccinate(3-) + NADPH <-> NADP(+) + isocitrate(3-)  (intracellular)
   Genes: BCAH820_4708

26. isocitrate hydro-lyase (cis-aconitate-forming), EC 4.2.1.3
   H2O + cis-aconitate(3-) <-> isocitrate(3-)  (intracellular)
   Genes: BCAH820_3627

Genes: BCAH820_2779, BCAH820_2780, BCAH820_3986, BCAH820_3987, BCAH820_0958, BCAH820_1488, BCAH820_1489, BCAH820_1888, BCAH820_1889, BCAH820_2776, BCAH820_2777, BCAH820_3984, BCAH820_3985, BCAH820_4183, MetaCyc_GHSL_3999_MONOMER, MetaCyc_GHSL_4000_MONOMER, BCAH820_1339, BCAH820_1340, BCAH820_3785, BCAH820_3786, BCAH820_4180, BCAH820_4181, BCAH820_4182, BCAH820_4887, MetaCyc_GHSL_4900_MONOMER, BCAH820_3847, BCAH820_3849, BCAH820_4708, MetaCyc_GHSL_4721_MONOMER, BCAH820_0469, BCAH820_1819, MetaCyc_GHSL_479_MONOMER, MetaCyc_GHSL_1833_MONOMER, BCAH820_3627, MetaCyc_GHSL_3640_MONOMER, BCAH820_2367, BCAH820_4709, MetaCyc_GHSL_2380_MONOMER, MetaCyc_GHSL_4722_MONOMER, BCAH820_4707, MetaCyc_GHSL_4720_MONOMER, BCAH820_3962, MetaCyc_GHSL_3975_MONOMER, BCAH820_0490, MetaCyc_GHSL_3799_MONOMER, BCAH820_4628, BCAH820_4629, BCAH820_4630

Subsystem: Citrate cycle (TCA cycle)